One subsystem of Lreu_ca_gp (Lactobacillus_reuteri_MM41A_GEM), a genome-scale metabolic model of Limosilactobacillus reuteri: 22 reactions and 11 genes.
The model file names no subsystems; reactions are grouped by the subsystem or pathway that their identifiers have in BiGG, VMH, KEGG or MetaCyc, so a group may be only a fragment of its pathway.

1. Homoserine O trans acetylase, EC 2.3.1.31
   Acetyl-CoA + L-Homoserine <=> CoA + O Acetyl L homoserine  (cytosol)
   Genes: G_MBLCLPDI_01947

2. O acetylhomoserine  thiol  lyase, EC 2.5.1.49
   Hydrogen sulfide + O Acetyl L homoserine => Acetate + H+ + L-Homocysteine  (cytosol)
   Genes: G_MBLCLPDI_00320

3. Adenosylhomocysteinase, EC 3.3.1.1
   S-Adenosyl-L-homocysteine + H2O <=> Adenosine + L-Homocysteine  (cytosol)

4. Homocysteine S-methyltransferase, EC 2.1.1.10
   S-Adenosyl-L-methionine + L-Homocysteine => S-Adenosyl-L-homocysteine + H+ + L-Methionine  (cytosol)
   Genes: G_MBLCLPDI_01170

5. S-adenosylhomocysteine nucleosidase, EC 3.2.2.9
   S-Adenosyl-L-homocysteine + H2O => Adenine + S-Ribosyl-L-homocysteine  (cytosol)
   Genes: G_MBLCLPDI_00684

6. S-ribosylhomocysteine cleavage enzyme, EC 4.4.1.21
   S-Ribosyl-L-homocysteine => 4,5-dihydroxy-2,3-pentanedione + L-Homocysteine  (cytosol)
   Genes: G_MBLCLPDI_01744

7. 4,5-dihydroxy-2,3-pentanedione cyclization (spontaneous)
   4,5-dihydroxy-2,3-pentanedione => (2R,4S)-2-methyl-2,4-dihydroxydihydrofuran-3-one  (cytosol)
   Genes: unknown gene

8. (2R,4S)-2-methyl-2,3,3,4-tetrahydroxytetrahydrofuran synthesis (spontaneous)
   H2O + (2R,4S)-2-methyl-2,4-dihydroxydihydrofuran-3-one => (2R,4S)-2-methyl-2,3,3,4-tetrahydroxytetrahydrofuran  (cytosol)
   Genes: unknown gene

9. Homocysteine Methyltransferase, EC 2.1.1.10
   L-Homocysteine + S-Methyl-L-methionine => H+ + 2 L-Methionine  (cytosol)
   Genes: G_MBLCLPDI_01170

10. Methionine adenosyltransferase, EC 2.5.1.6
   ATP + H2O + L-Methionine => S-Adenosyl-L-methionine + Phosphate + Diphosphate  (cytosol)
   Genes: G_MBLCLPDI_01433

11. Methionine oxidation (spontaneous)
   Hydrogen peroxide + L-Methionine => H2O + L-Methionine Sulfoxide  (cytosol)
   Genes: unknown gene

12. L-methionine-S-oxide reductase, EC 1.8.4.14
   L-Methionine Sulfoxide + Reduced thioredoxin => H2O + L-Methionine + Oxidized thioredoxin  (cytosol)
   Genes: G_MBLCLPDI_00204 or G_MBLCLPDI_00589 or G_MBLCLPDI_01983

13. Methionine oxidation 2 (spontaneous)
   Hydrogen peroxide + L-Methionine => H2O + L-methionine-R-sulfoxide  (cytosol)
   Genes: unknown gene

14. L-methionine-R-sulfoxide reductase, EC 1.8.4.14
   L-methionine-R-sulfoxide + Reduced thioredoxin => H2O + L-Methionine + Oxidized thioredoxin  (cytosol)
   Genes: G_MBLCLPDI_00204 or G_MBLCLPDI_00589 or G_MBLCLPDI_01983

15. Methionine synthase, EC 2.1.1.13
   5-Methyltetrahydrofolate + L-Homocysteine => H+ + L-Methionine + 5,6,7,8-Tetrahydrofolate  (cytosol)
   Genes: G_MBLCLPDI_02035

16. Metb1, EC 2.5.1.48
   L-Cysteine + O Acetyl L homoserine => Acetate + L-Cystathionine + H+  (cytosol)
   Genes: G_MBLCLPDI_00320

17. Cystathionine g lyase, EC 4.4.1.1
   L-Cystathionine + H2O => 2-Oxobutanoate + L-Cysteine + Ammonium  (cytosol)
   Genes: G_MBLCLPDI_00320

18. O-succinylhomoserine lyase (L-cysteine), EC 2.5.1.48
   L-Cysteine + O-Succinyl-L-homoserine => L-Cystathionine + H+ + Succinate  (cytosol)
   Genes: G_MBLCLPDI_00320

19. Cystathionine b-lyase, EC 4.4.1.8
   L-Cystathionine + H2O => L-Homocysteine + Ammonium + Pyruvate  (cytosol)
   Genes: G_MBLCLPDI_02078

20. Homoserine O-succinyltransferase, EC 2.3.1.46
   L-Homoserine + Succinyl-CoA => CoA + O-Succinyl-L-homoserine  (cytosol)
   Genes: G_MBLCLPDI_01947

21. O-succinylhomoserine lyase (H2S), EC 2.5.1.48
   Hydrogen sulfide + O-Succinyl-L-homoserine => H+ + L-Homocysteine + Succinate  (cytosol)
   Genes: G_MBLCLPDI_00320

22. O succinylhomoserine lyase  elimination   reversible, EC 4.2.99.9
   H2O + O-Succinyl-L-homoserine => 2-Oxobutanoate + H+ + Ammonium + Succinate  (cytosol)
   Genes: G_MBLCLPDI_00320

Subsystem: Methionine Metabolism